Inositol phosphate metabolism in Spirosoma radiotolerans
Subsystem of KBase model GCF_000974425.1, a genome-scale metabolic model of Spirosoma radiotolerans. It holds 3 reactions and 3 genes.
The model file names no subsystems; reactions are grouped by the subsystem or pathway that their identifiers have in BiGG, VMH, KEGG or MetaCyc, so a group may be only a fragment of its pathway.

reaction | equation | compartment | EC | gene rule | PMID
1D-myo-Inositol 1-phosphate phosphohydrolase | H2O + Inositol 1-phosphate => Phosphate + L-Inositol | cytosol | 3.1.3.25 | SD10_RS12715 | -
1D-myo-Inositol 4-phosphate phosphohydrolase | H2O + Inositol 4-phosphate => Phosphate + L-Inositol | cytosol | 3.1.3.25 | SD10_RS12715 | -
2,4,6/3,5-Pentahydroxycyclohexanone hydro-lyase | 2-Inosose => H2O + DKDI | cytosol | 4.2.1.44 | SD10_RS13670 and SD10_RS19010 | -

Genes: SD10_RS12715, SD10_RS13670, SD10_RS19010